Methane metabolism in Francisella tularensis subsp. novicida PA10-7858
Subsystem of 1386968.3 (emmamglass/PATHGENN), a genome-scale metabolic model of Francisella tularensis subsp. novicida PA10-7858. It holds 8 reactions and 8 genes.
The model file names no subsystems; reactions are grouped by the subsystem or pathway that their identifiers have in BiGG, VMH, KEGG or MetaCyc, so a group may be only a fragment of its pathway.
Gene identifiers with a prefix, such as fcf:FNFX1_0402, appear to be sequence matches in KEGG and can belong to other species.

- S-(Hydroxymethyl)glutathione + NAD <-> S-Formylglutathione + NADH + H+ in the cytosol. RXN-2962 (EC 1.-.-.-, 1.1.1.284), encoded by fcf:FNFX1_0402.
- Glycerone-phosphate + Glyceraldehyde3-phosphate <-> D-fructose-1,6-bisphosphate in the cytosol. Fructose-Bisphosphate Aldolase, Putative (EC 4.1.2.13), encoded by ftn:FTN_1329.
- H2O + D-fructose-1,6-bisphosphate <-> Phosphate + D-fructose-6-phosphate in the cytosol. Fructose-1,6-Bisphosphatase, Putative / D-Fructose-1,6-Bisphosphate 1-Phosphohydrolase, Putative / Fbpase, Putative (EC 3.1.3.11), encoded by ftu:FTT_1631c.
- CO2 + 3 H+ + Reducedferredoxin <-> H2O + CO + Oxidizedferredoxin in the cytosol. carbon-monoxide,water:ferredoxin oxidoreductase (EC 1.2.7.4), encoded by mig:Metig_1379.
- Methanamine + L-Glutamate <-> N-Methyl-L-glutamate + NH3 in the cytosol. Methylamine:L-glutamate N-methyltransferase (EC 2.1.1.21), encoded by gac:GACE_0276.
- H4MPT + L-Serine <-> 5,10-Methylenetetrahydromethanopterin + H2O + Glycine in the cytosol. 5,10-methylenetetrahydromethanopterin:glycine hydroxymethyltransferase (EC 2.1.2.-, 2.1.2.1), encoded by ftn:FTN_1259.
- Formylmethanofuran + H2O <-> Methanofuran + Formate in the cytosol. rxn07849 (EC 1.2.99.5), encoded by fpl:Ferp_0728.
- Formate + NADP -> CO2 + NADPH in the cytosol. Formate dehydrogenase (NADP+) (EC 1.17.1.10, 1.2.1.43), encoded by gme:Gmet_3022.